One subsystem of 2702.425 (emmamglass/bacterialvaginosis_interactions), a genome-scale metabolic model of Gardnerella vaginalis: 9 reactions and 7 genes.
The model file names no subsystems; reactions are grouped by the subsystem or pathway that their identifiers have in BiGG, VMH, KEGG or MetaCyc, so a group may be only a fragment of its pathway.
Gene identifiers with a prefix, such as gvh:HMPREF9231_0309, appear to be sequence matches in KEGG and can belong to other species.

reaction | equation | compartment | EC | gene rule | PMID
CoA:apo-[acyl-carrier-protein] pantetheinephosphotransferase | apo-ACP + CoA <-> ACP + Adenosine 3-5-bisphosphate | cytosol | 2.7.8.-, 2.7.8.7 | gvh:HMPREF9231_0309 | -
ATP:pantothenate 4'-phosphotransferase | Pantetheine + ATP <-> Phosphopantetheine + ADP + H+ | cytosol | 2.7.1.33, 2.7.1.34 | gvg:HMPREF0421_20922 | -
Pantetheine-Phosphate Adenylyltransferase | ATP + Phosphopantetheine -> PPi + Dephospho-CoA | cytosol | 2.7.7.3 | gvh:HMPREF9231_0402 | -
Dephospho-Coa Kinase | Dephospho-CoA + ATP -> ADP + CoA + H+ | cytosol | 2.7.1.24 | gvh:HMPREF9231_0594 or gva:HMPREF0424_0605 | -
ATP:pantothenate 4'-phosphotransferase | N-Pantothenoylcysteine + ATP <-> (R)-4'-Phosphopantothenoyl-L-cysteine + ADP + H+ | cytosol | 2.7.1.33 | gvg:HMPREF0421_20922 | -
(R)-Pantoate:NADP+ 2-oxidoreductase | Pantoate + NADP <-> 2-Dehydropantoate + NADPH + H+ | cytosol | 1.1.1.169 | gvh:HMPREF9231_0081 | -
Acetolactate Synthase | 2 Pyruvate + H+ -> ALCTT + CO2 | cytosol | 2.2.1.6 | gvg:HMPREF0421_20896 | -
(R)-pantetheine amidohydrolase | H2O + Pantetheine <-> PAN + Cysteamine | cytosol | 3.5.1.92 | - | -
ATP:pantothenate 4'-phosphotransferase | PAN + ATP <-> 4-phosphopantothenate + ADP + H+ | cytosol | 2.7.1.33 | gvg:HMPREF0421_20922 | -

Genes: gvh:HMPREF9231_0309, gvg:HMPREF0421_20922, gvh:HMPREF9231_0081, gvh:HMPREF9231_0594, gva:HMPREF0424_0605, gvg:HMPREF0421_20896, gvh:HMPREF9231_0402

Subsystem: Pantothenate and CoA biosynthesis